Cardiolipin Biosynthesis CL(a-13:0/14:0/20:0/21:0) (SMP0230651)

Organism: Homo sapiens
Category: Metabolite Pathway / Metabolic

Description
Cardiolipin (CL) is an important component of the inner mitochondrial membrane where it constitutes about 20% of the total lipid composition. It is essential for the optimal function of numerous enzymes that are involved in mitochondrial energy metabolism (Wikipedia). Cardiolipin biosynthesis occurs mainly in the mitochondria, but there also exists an alternative synthesis route for CDP-diacylglycerol that takes place in the endoplasmic reticulum. This second route may supplement this pathway. All membrane-localized enzymes are coloured dark green in the image. First, dihydroxyacetone phosphate (or glycerone phosphate) from glycolysis is used by the cytosolic enzyme glycerol-3-phosphate dehydrogenase [NAD(+)] to synthesize sn-glycerol 3-phosphate. Second, the mitochondrial outer membrane enzyme glycerol-3-phosphate acyltransferase esterifies an acyl-group to the sn-1 position of sn-glycerol 3-phosphate to form 1-acyl-sn-glycerol 3-phosphate (lysophosphatidic acid or LPA). Third, the enzyme 1-acyl-sn-glycerol-3-phosphate acyltransferase converts LPA into phosphatidic acid (PA or 1,2-diacyl-sn-glycerol 3-phosphate) by esterifying an acyl-group to the sn-2 position of the glycerol backbone. PA is then transferred to the inner mitochondrial membrane to continue cardiolipin synthesis. Fourth, magnesium-dependent phosphatidate cytidylyltransferase catalyzes the conversion of PA into CDP-diacylglycerol. Fifth, CDP-diacylglycerol--glycerol-3-phosphate 3-phosphatidyltransferase synthesizes phosphatidylglycerophosphate (PGP). Sixth, phosphatidylglycerophosphatase and protein-tyrosine phosphatase dephosphorylates PGP to form phosphatidylglycerol (PG). Last, cardiolipin synthase catalyzes the synthesis of cardiolipin by transferring a phosphatidyl group from a second CDP-diacylglycerol to PG. It requires a divalent metal cation cofactor.

Reactions among these elements
1. Dihydroxyacetone phosphate + NADH => Glycerol 3-phosphate + NAD; catalysed by Glycerol-3-phosphate dehydrogenase [NAD(+)], cytoplasmic (GPD1)
2. Anteisotridecanoyl-CoA + Glycerol 3-phosphate => Coenzyme A + LysoPA(a-13:0/0:0); catalysed by Glycerol-3-phosphate acyltransferase (GPAM)

Proteins
Glycerol-3-phosphate dehydrogenase [NAD(+)], cytoplasmic (GPD1, P21695); 1-Acyl-sn-glycerol-3-phosphate acyltransferase epsilon (AGPAT5, Q9NUQ2); Phosphatidate cytidylyltransferase 2 (CDS2, O95674); CDP-diacylglycerol--glycerol-3-phosphate 3-phosphatidyltransferase, mitochondrial (PGS1, Q32NB8); Phosphatidylglycerophosphatase and protein-tyrosine phosphatase 1 (PTPMT1, Q8WUK0); Cardiolipin synthase (CRLS1, Q9UJA2); Glycerol-3-phosphate acyltransferase

Genes in the diagram
GPAM

Metabolites
Anteisotridecanoyl-CoA; Coenzyme A; Cytidine monophosphate; Cytidine triphosphate; Dihydroxyacetone phosphate; Glycerol 3-phosphate; Hydrogen Ion; LysoPA(a-13:0/0:0); NAD; NADH; PG(16:0/16:0); Phosphate; Pyrophosphate; Tetradecanoyl-CoA ; Water

References
PMID 16678169, PMID 21173190, PMID 22409430, PMID 16460752, PMID 24549054, PMID 7772607, PMID 14702039, PMID 17974005